Pathway: Novobiocin biosynthesis - Streptomyces sp. CNQ-509
KEGG pathway strc00401
Organism: Streptomyces sp. CNQ-509 (Prokaryotes > Bacteria > Actinomycetota > Streptomyces)
Projected from a reference pathway through KEGG orthologs, so not all of it need apply to this organism.
Class: Metabolism > Biosynthesis of other secondary metabolites

Reactions:
- L-Tyrosine <=> 3-(4-Hydroxyphenyl)pyruvate. L-Tyrosine + 2-Oxoglutarate <=> 3-(4-Hydroxyphenyl)pyruvate + L-Glutamate (R00734, EC 2.6.1.1, 2.6.1.9). Catalysed by aspartate aminotransferase: AA958_21005; histidinol-phosphate aminotransferase: AA958_05400, AA958_06390, AA958_15940.
- Prephenate => 3-(4-Hydroxyphenyl)pyruvate. Prephenate + NAD+ <=> 3-(4-Hydroxyphenyl)pyruvate + CO2 + NADH + H+ (R01728, EC 1.3.1.12). Catalysed by prephenate dehydrogenase: AA958_04910, AA958_31855.
